Gut microbiome atlas model msp_0374: Reactions with no subsystem (part 3 of 3)
Organism: Gemmiger formicilis (metagenomic species pangenome msp_0374)
462 reactions.

306. NADH:protein-disulfide oxidoreductase, EC 1.8.1.8
   NAD + Protein dithiol => NADH + H+ + Protein disulfide  (cytosol)

307. NADPH:protein-disulfide oxidoreductase, EC 1.8.1.8
   NADP + Protein dithiol <=> NADPH + H+ + Protein disulfide  (cytosol)

308. S-(2-Hydroxyacyl)glutathione hydrolase, EC 3.1.2.6
   H2O + S-(2-Hydroxyacyl)glutathione => GSH + 2-Hydroxy carboxylate  (cytosol)

309. arsenate reductase, EC 1.20.4.1
   2 GSH + 2 H+ + Arsenate <=> H2O + Oxidized glutathione + Arsenite  (cytosol)

310. Aminoacyl-tRNA aminoacylhydrolase, EC 3.1.1.29
   H2O + N-Substituted aminoacyl-tRNA => H+ + tRNA + N-Substituted amino acid  (cytosol)

311. 2'-Deoxyribonucleoside triphosphate:oxydized-thioredoxin, EC 1.17.4.2
   Ribonucleoside triphosphate + trdrd => H2O + 2'-Deoxyribonucleoside triphosphate + trdox  (cytosol)

312. Digalactosyl-diacylglycerol galactohydrolase, EC 3.2.1.22
   H2O + DGDG => Galactose + MGDG  (cytosol)

313. rxn06760, EC 3.2.1.18
   H2O + GD1a => Neu5Ac + GM1  (cytosol)

314. D-Galactosyl-N-acetyl-D-galactosaminyl-(N-acetylneuraminyl)-D-, EC 3.2.1.23
   H2O + GM1 => Galactose + GM2  (cytosol)

315. rxn06752, EC 3.2.1.18
   H2O + GM2 => Neu5Ac + GA2  (cytosol)

316. Cyanoglycoside glucohydrolase, EC 3.2.1.21
   H2O + Cyanoglycoside => D-Glucose + Cyanohydrin  (cytosol)

317. UDP-glucose:1,2-diacyl-3-O-(alpha-D-glucopyranosyl)-sn-glycerol, EC 2.4.1.208
   UDP-glucose + 1,2-Diacyl-3-O-(alpha-D-glucopyranosyl)-sn-glycerol <=> UDP + Glcalpha1->2Glcalpha1->3acyl2Gro  (cytosol)

318. rxn06889, EC 1.1.1.1
   cis-3-Chloro-2-propene-1-ol => 2 H+ + cis-3-Chloroallyl aldehyde  (cytosol)

319. Formyl-L-methionyl peptide amidohydrolase, EC 3.5.1.88
   H2O + Formyl-L-methionyl peptide <=> Formate + H+ + Methionyl peptide  (cytosol)

320. rubredoxin:superoxide oxidoreductase, EC 1.15.1.2
   2 H+ + O2- + Reduced rubredoxin <=> H2O2 + Oxidized rubredoxin  (cytosol)

321. rxn07056, EC 3.5.1.1, 3.5.1.2, 3.5.1.3, 3.5.1.4, 3.5.1.5, 3.5.1.6, 3.5.1.12, 3.5.1.19, 3.5.1.20, 3.5.1.29, 3.5.1.30, 3.5.1.35, 3.5.1.38, 3.5.1.42, 3.5.1.43, 3.5.1.44
   H2O + Amide => NH3 + Carboxylic acid  (cytosol)

322. alpha-D-glucuronate:N-acetyl-beta-D-galactosaminyl-(1->4)-beta-D-, EC 2.4.1.226
   UDPglucuronate + N-Acetyl-beta-D-galactosaminyl-(1->4)-beta-D- glucuronosylproteoglycan <=> UDP + beta-D-Glucuronosyl-(1->3)-N-acetyl-beta-D-galactosaminyl-(1->4)- beta-D-glucuronosylproteoglycan  (cytosol)

323. rxn07846, EC 4.6.1.-
   2 GTP <=> 2 PPi + cdiGMP  (cytosol)

324. 3-oxoacyl-[acyl-carrier-protein] reductase (n-C12:1), EC 1.1.1.100
   NADPH + H+ + 3-oxo-cis-dodec-5-enoyl-[acyl-carrier protein] => NADP + (R)-3-hydroxy-cis-dodec-5-enoyl-[acyl-carrier protein]  (cytosol)

325. 3-oxoacyl-[acyl-carrier-protein] reductase (n-C14:1), EC 1.1.1.100
   NADPH + H+ + 3-oxo-cis-myristol-7-eoyl-[acyl-carrier protein] => NADP + (R)-3-hydroxy-cis-myristol-7-eoyl-[acyl-carrier protein]  (cytosol)

326. 3-oxoacyl-[acyl-carrier-protein] reductase (n-C16:1), EC 1.1.1.100
   NADPH + H+ + 3-oxo-cis-palm-9-eoyl-[acyl-carrier protein] => NADP + (R)-3-hydroxy-cis-palm-9-eoyl-[acyl-carrier protein]  (cytosol)

327. 3-oxoacyl-[acyl-carrier-protein] reductase (n-C18:0), EC 1.1.1.100
   NADPH + H+ + 3-Oxooctadecanoyl-[acyl-carrier protein] => NADP + R-3-Hydroxyoctadecanoyl-acyl-carrierprotein-  (cytosol)

328. 3-oxoacyl-[acyl-carrier-protein] reductase (n-C18:1), EC 1.1.1.100
   NADPH + H+ + 3-oxo-cis-vacc-11-enoyl-[acyl-carrier protein] => NADP + (R)-3-hydroxy-cis-vacc-11-enoyl-[acyl-carrier protein]  (cytosol)

329. 3-oxoacyl-[acyl-carrier-protein] reductase (n-C4:0), EC 1.1.1.100
   NADPH + H+ + Acetoacetyl-ACP => NADP + (R)-3-Hydroxyacyl-[acyl-carrier protein]  (cytosol)

330. Arbutin 6-phosphate glucohydrolase, EC 3.2.1.86
   H2O + Arbutin-6P => D-glucose-6-phosphate + Quinol  (cytosol)

331. 4-amino-2-methyl-5-phosphomethylpyrimidine synthetase
   H2O + NAD + AIR => NADH + 2 Formate + 4 H+ + 4-Amino-5-phosphomethyl-2-methylpyrimidine  (cytosol)

332. Biotin synthase, EC 2.8.1.6
   S-Adenosyl-L-methionine + S + Dethiobiotin => L-Methionine + H+ + BIOT + 5'-Deoxyadenosine  (cytosol)

333. cyclopropane fatty acid synthase (Phosphatidylethanolamine, n-C16:0), EC 2.1.1.79
   2 S-Adenosyl-L-methionine + phosphatidylethanolamine dihexadec-9enoyl => 2 S-Adenosyl-homocysteine + 3 H+ + cyclopropane phosphatidylethanolamine dihexadec-9,10-cyclo-anoyl  (cytosol)

334. cyclopropane fatty acid synthase (Phosphatidylethanolamine, n-C18:0), EC 2.1.1.79
   2 S-Adenosyl-L-methionine + phosphatidylethanolamine dioctadec-11-enoyl => 2 S-Adenosyl-homocysteine + 3 H+ + cyclopropane phosphatidylethanolamine dioctadec-11,12-cyclo-anoyl  (cytosol)

335. enoyl-[acyl-carrier-protein] reductase (NADH) (n-C12:1), EC 1.3.1.9
   NADH + H+ + trans-3-cis-5-dodecenoyl-[acyl-carrier protein] => NAD + cis-dodec-5-enoyl-[acyl-carrier protein]  (cytosol)

336. enoyl-[acyl-carrier-protein] reductase (NADH) (n-C14:1), EC 1.3.1.9
   NADH + H+ + trans-3-cis-7-myristoleoyl-[acyl-carrier protein] => NAD + Tetradecenoyl-ACP  (cytosol)

337. enoyl-[acyl-carrier-protein] reductase (NADH) (n-C16:1), EC 1.3.1.9
   NADH + H+ + trans-3-cis-9-palmitoleoyl-[acyl-carrier protein] => NAD + Hexadecenoyl-ACP  (cytosol)

338. enoyl-[acyl-carrier-protein] reductase (NADH) (n-C18:0), EC 1.3.1.9
   NADH + H+ + trans-octadec-2-enoyl-[acyl-carrier protein] => NAD + Octadecanoyl-ACP  (cytosol)

339. enoyl-[acyl-carrier-protein] reductase (NADH) (n-C18:1), EC 1.3.1.9
   NADH + H+ + trans-3-cis-11-vacceoyl-[acyl-carrier protein] => NAD + Octadecenoyl-ACP  (cytosol)

340. 3-hydroxyacyl-CoA dehydratase (3-hydroxyoctadecanoyl-CoA), EC 4.2.1.17
   H2O + (2E)-Octadecenoyl-CoA => (S)-3-Hydroxyoctadecanoyl-CoA  (cytosol)

341. fatty-acid-CoA ligase (decanoate transport via vectoral Co-A coupling), EC 6.2.1.3
   ATP + CoA + H+ + Decanoate => PPi + AMP + Decanoyl-CoA  (cytosol)

342. fatty-acid-CoA ligase (hexanoate transport via vectoral Co-A coupling), EC 6.2.1.3
   ATP + CoA + H+ + Hexanoate => PPi + AMP + Hexanoyl-CoA  (cytosol)

343. fatty-acid-CoA ligase (octanoate transport via vectoral Co-A coupling), EC 6.2.1.3
   ATP + CoA + H+ + octanoate => PPi + AMP + Octanoyl-CoA  (cytosol)

344. Glycerophosphodiester phosphodiesterase (Glycerophosphoserine), EC 3.1.4.46
   H2O + Glycerophosphoserine => L-Serine + Glycerol-3-phosphate  (cytosol)

345. 2,3-Dihydroxybenzoate:L-serine ligase, EC 6.3.2.14
   ATP + L-Serine + 2,3-Dihydroxybenzoate => ADP + Phosphate + H+ + 2,3-Dihydroxy-N-benzoyl-L-serine  (cytosol)

346. 2,3-Dihydroxybenzoate:L-serine ligase, EC 6.3.2.14
   ATP + L-Serine + 2,3-Dihydroxybenzoate => PPi + AMP + 2,3-Dihydroxy-N-benzoyl-L-serine  (cytosol)

347. heptosyltransferase IV (LPS core synthesis), EC 2.4.1.56
   ADP-L-glycero-D-manno-heptose + glucosyl-glucosyl-galactosyl-glucosyl-inner core oligosaccharide lipid A <=> ADP + core oligosaccharide lipid A  (cytosol)

348. Lysophospholipase L1 (2-acylglycerophosphoethanolamine, n-C12:0) (periplasm), EC 3.1.1.5
   H2O + 1-Acyl-sn-glycero-3-phosphoethanolamine dodecanoyl => H+ + Glycerophosphoethanolamine + ddca  (cytosol)

349. Lysophospholipase L1 (2-acylglycerophosphoethanolamine, n-C14:0) (periplasm), EC 3.1.1.5
   H2O + 1-Acyl-sn-glycero-3-phosphoethanolamine tetradecanoyl => H+ + Glycerophosphoethanolamine + Myristic acid  (cytosol)

350. Lysophospholipase L1 (2-acylglycerophosphoethanolamine, n-C14:1) (periplasm), EC 3.1.1.5
   H2O + 1-Acyl-sn-glycero-3-phosphoethanolamine tetradec-7-enoyl => H+ + Glycerophosphoethanolamine + tetradecenoate  (cytosol)

351. Lysophospholipase L1 (2-acylglycerophosphoethanolamine, n-C16:0) (periplasm), EC 3.1.1.5
   H2O + 1-Acyl-sn-glycero-3-phosphoethanolamine hexadecanoyl => H+ + Palmitate + Glycerophosphoethanolamine  (cytosol)

352. Lysophospholipase L1 (2-acylglycerophosphoethanolamine, n-C16:1) (periplasm), EC 3.1.1.5
   H2O + 1-Acyl-sn-glycero-3-phosphoethanolamine hexadec-9-enoyl => H+ + Glycerophosphoethanolamine + hexadecenoate  (cytosol)

353. Lysophospholipase L1 (2-acylglycerophosphoethanolamine, n-C18:0) (periplasm), EC 3.1.1.5
   H2O + H+ + L-2-Lysophosphatidylethanolamine => Glycerophosphoethanolamine + ocdca  (cytosol)

354. Lysophospholipase L1 (2-acylglycerophosphoethanolamine, n-C18:1) (periplasm), EC 3.1.1.5
   H2O + L-2-Lysophosphatidylethanolamine => H+ + Glycerophosphoethanolamine + octadecenoate  (cytosol)

355. Lysophospholipase L1 (2-acylglycerophosphoglycerol, n-C12:0) (periplasm), EC 3.1.1.5
   H2O + 1-Acyl-sn-glycero-3-phosphoglycerol dodecanoyl => H+ + ddca + Glycerophosphoglycerol  (cytosol)

356. Glycerophosphodiester phosphodiesterase (Glycerophosphoglycerol), EC 3.1.4.46
   H2O + Glycerophosphoglycerol => Glycerol-3-phosphate + Glycerol  (cytosol)

357. Lysophospholipase L1 (2-acylglycerophosphoglycerol, n-C14:0) (periplasm), EC 3.1.1.5
   H2O + 1-Acyl-sn-glycero-3-phosphoglycerol tetradecanoyl => H+ + Glycerophosphoglycerol + Myristic acid  (cytosol)

358. Lysophospholipase L1 (2-acylglycerophosphoglycerol, n-C14:1) (periplasm), EC 3.1.1.5
   H2O + 1-Acyl-sn-glycero-3-phosphoglycerol tetradec-7-enoyl => H+ + Glycerophosphoglycerol + tetradecenoate  (cytosol)

359. Lysophospholipase L1 (2-acylglycerophosphoglycerol, n-C16:0) (periplasm), EC 3.1.1.5
   H2O + 1-Acyl-sn-glycero-3-phosphoglycerol hexadecanoyl => H+ + Palmitate + Glycerophosphoglycerol  (cytosol)

360. Lysophospholipase L1 (2-acylglycerophosphoglycerol, n-C16:1) (periplasm), EC 3.1.1.5
   H2O + 1-Acyl-sn-glycero-3-phosphoglycerol hexadec-9-enoyl => H+ + Glycerophosphoglycerol + hexadecenoate  (cytosol)

361. Lysophospholipase L1 (2-acylglycerophosphoglycerol, n-C18:0) (periplasm), EC 3.1.1.5
   H2O + 1-Acyl-sn-glycero-3-phosphoglycerol octadecanoyl => H+ + ocdca + Glycerophosphoglycerol  (cytosol)

362. Lysophospholipase L1 (2-acylglycerophosphoglycerol, n-C18:1) (periplasm), EC 3.1.1.5
   H2O + 1-Acyl-sn-glycero-3-phosphoglycerol octadec-11-enoyl => H+ + Glycerophosphoglycerol + octadecenoate  (cytosol)

363. Lysophospholipase L2 (2-acylglycerophosphotidate, n-C12:0), EC 3.1.1.5
   H2O + 2-dodecanoyl-sn-glycerol 3-phosphate => H+ + Glycerol-3-phosphate + ddca  (cytosol)

364. Lysophospholipase L2 (2-acylglycerophosphotidate, n-C14:0), EC 3.1.1.5
   H2O + 2-tetradecanoyl-sn-glycerol 3-phosphate => H+ + Glycerol-3-phosphate + Myristic acid  (cytosol)

365. Lysophospholipase L2 (2-acylglycerophosphotidate, n-C14:1), EC 3.1.1.5
   H2O + 2-tetradec-7-enoyl-sn-glycerol 3-phosphate => H+ + Glycerol-3-phosphate + tetradecenoate  (cytosol)

366. Lysophospholipase L2 (2-acylglycerophosphotidate, n-C16:0), EC 3.1.1.5
   H2O + 2-hexadecanoyl-sn-glycerol 3-phosphate => H+ + Glycerol-3-phosphate + Palmitate  (cytosol)

367. Lysophospholipase L2 (2-acylglycerophosphotidate, n-C16:1), EC 3.1.1.5
   H2O + 2-hexadec-9-enoyl-sn-glycerol 3-phosphate => H+ + Glycerol-3-phosphate + hexadecenoate  (cytosol)

368. Lysophospholipase L2 (2-acylglycerophosphotidate, n-C18:0), EC 3.1.1.5
   H2O + 2-octadecanoyl-sn-glycerol 3-phosphate => H+ + Glycerol-3-phosphate + ocdca  (cytosol)

369. Lysophospholipase L2 (2-acylglycerophosphotidate, n-C18:1), EC 3.1.1.5
   H2O + 2-octadec-11-enoyl-sn-glycerol 3-phosphate => H+ + Glycerol-3-phosphate + octadecenoate  (cytosol)

370. Lysophospholipase L2 (2-acylglycerophosphoethanolamine, n-C12:0), EC 3.1.1.5
   H2O + 2-Acyl-sn-glycero-3-phosphoethanolamine dodecanoyl => H+ + Glycerophosphoethanolamine + ddca  (cytosol)

371. Lysophospholipase L2 (2-acylglycerophosphoethanolamine, n-C14:0), EC 3.1.1.5
   H2O + 2-Acyl-sn-glycero-3-phosphoethanolamine tetradecanoyl => H+ + Glycerophosphoethanolamine + Myristic acid  (cytosol)

372. Lysophospholipase L2 (2-acylglycerophosphoethanolamine, n-C14:1), EC 3.1.1.5
   H2O + 2-Acyl-sn-glycero-3-phosphoethanolamine tetradec-7-enoyl => H+ + Glycerophosphoethanolamine + tetradecenoate  (cytosol)

373. Lysophospholipase L2 (2-acylglycerophosphoethanolamine, n-C16:0), EC 3.1.1.5
   H2O + 2-Acyl-sn-glycero-3-phosphoethanolamine (n-C16:0) => H+ + Palmitate + Glycerophosphoethanolamine  (cytosol)

374. Lysophospholipase L2 (2-acylglycerophosphoethanolamine, n-C16:1), EC 3.1.1.5
   H2O + 2-Acyl-sn-glycero-3-phosphoethanolamine hexadec-9-enoyl => H+ + Glycerophosphoethanolamine + hexadecenoate  (cytosol)

375. Lysophospholipase L2 (2-acylglycerophosphoethanolamine, n-C18:0), EC 3.1.1.5
   H2O + 2-Acyl-sn-glycero-3-phosphoethanolamine (n-C18:0) => H+ + Glycerophosphoethanolamine + ocdca  (cytosol)

376. Lysophospholipase L2 (2-acylglycerophosphoethanolamine, n-C18:1), EC 3.1.1.5
   H2O + 2-Acyl-sn-glycero-3-phosphoethanolamine octadec-11-enoyl => H+ + Glycerophosphoethanolamine + octadecenoate  (cytosol)

377. Lysophospholipase L2 (2-acylglycerophosphoglycerol, n-C12:0), EC 3.1.1.5
   H2O + 2-Acyl-sn-glycero-3-phosphoglycerol dodecanoyl => H+ + ddca + Glycerophosphoglycerol  (cytosol)

378. Lysophospholipase L2 (2-acylglycerophosphoglycerol, n-C14:0), EC 3.1.1.5
   H2O + 2-Acyl-sn-glycero-3-phosphoglycerol tetradecanoyl => H+ + Glycerophosphoglycerol + Myristic acid  (cytosol)

379. Lysophospholipase L2 (2-acylglycerophosphoglycerol, n-C14:1), EC 3.1.1.5
   H2O + 2-Acyl-sn-glycero-3-phosphoglycerol tetradec-7-enoyl => H+ + Glycerophosphoglycerol + tetradecenoate  (cytosol)

380. Lysophospholipase L2 (2-acylglycerophosphoglycerol, n-C16:0), EC 3.1.1.5
   H2O + 2-Acyl-sn-glycero-3-phosphoglycerol hexadecanoyl => H+ + Palmitate + Glycerophosphoglycerol  (cytosol)

381. Lysophospholipase L2 (2-acylglycerophosphoglycerol, n-C16:1), EC 3.1.1.5
   H2O + 2-Acyl-sn-glycero-3-phosphoglycerol hexadec-9-enoyl => H+ + Glycerophosphoglycerol + hexadecenoate  (cytosol)

382. Lysophospholipase L2 (2-acylglycerophosphoglycerol, n-C18:0), EC 3.1.1.5
   H2O + 2-Acyl-sn-glycero-3-phosphoglycerol octadecanoyl => H+ + ocdca + Glycerophosphoglycerol  (cytosol)

383. Lysophospholipase L2 (2-acylglycerophosphoglycerol, n-C18:1), EC 3.1.1.5
   H2O + 2-Acyl-sn-glycero-3-phosphoglycerol octadec-11-enoyl => H+ + Glycerophosphoglycerol + octadecenoate  (cytosol)

384. Lysyl-tRNA synthetase, EC 6.1.1.6
   ATP + L-Lysine + H+ + tRNA(Lys) => PPi + AMP + L-Lysine-tRNA (Lys)  (cytosol)

385. murein L,D-carboxypeptidase (murein5px4p) (periplasm), EC 3.4.17.13
   H2O + two disacharide linked murein units, pentapeptide crosslinked tetrapeptide (A2pm->D-ala) (middle of chain) <=> Ala-Ala + two disacharide linked murein units, tripeptide crosslinked tetrapeptide (A2pm->D-ala) (middle of chain)  (cytosol)

386. murein L,D-carboxypeptidase (murein5p5p) (periplasm), EC 3.4.17.13
   H2O + two linked disacharide pentapeptide murein units (uncrosslinked, middle of chain) <=> Ala-Ala + two linked disacharide pentapeptide and tripeptide murein units (uncrosslinked, middle of chain)  (cytosol)

387. murein L,D-carboxypeptidase (murein5px3p) (periplasm), EC 3.4.17.13
   H2O + two disacharide linked murein units, pentapeptide corsslinked tripeptide (A2pm->A2pm) (middle of chain) <=> Ala-Ala + two disacharide linked murein units, tripeptide crosslinked tripeptide (A2pm->A2pm) (middle of chain)  (cytosol)

388. 5'-nucleotidase (dIMP), EC 3.1.3.5
   H2O + dIMP => Phosphate + H+ + Deoxyinosine  (cytosol)

389. Nucleoside triphosphate tripolyhydrolase, EC 3.1.5.1
   H2O + GTP => H+ + Guanosine + Triphosphate  (cytosol)

390. phosphoadenylyl-sulfate reductase (glutaredoxin), EC 1.8.4.8
   3-phosphoadenylylsulfate + glutaredoxin (reduced) => Adenosine 3-5-bisphosphate + Sulfite + glutaredoxin (oxidized)  (cytosol)

391. Adenosine 3',5'-bisphosphate 3'(2')-phosphohydrolase, EC 3.1.3.7
   H2O + Adenosine 3-5-bisphosphate => Phosphate + AMP + H+  (cytosol)

392. polyphosphate kinase, EC 2.7.4.1
   ATP + Phosphate + H+ <=> ADP + PPi  (cytosol)

393. UDP-N-acetyl-D-glucosamine pyrophosphohydrolase (periplasm), EC 3.6.1.45
   H2O + UDP-N-acetylglucosamine => UMP + N-Acetyl-D-glucosamine1-phosphate  (cytosol)

394. N-acetyl-D-glucosamine 1-phosphatase (periplasm), EC 3.1.3.10
   H2O + N-Acetyl-D-glucosamine1-phosphate => Phosphate + H+ + N-Acetyl-D-glucosamine  (cytosol)

395. UDPgalactose pyrophosphohydrolase, EC 3.6.1.45
   H2O + UDP-galactose => UMP + D-Galactose 1-phosphate  (cytosol)

396. UDP-D-glucuronate pyrophosphohydrolase (periplasm), EC 3.6.1.45
   H2O + UDPglucuronate => UMP + D-Glucuronate 1-phosphate  (cytosol)

397. 1,4-alpha-glucan branching enzyme, EC 2.4.1.18
   Amylose <=> Glycogen  (cytosol)

398. cpd00155 phosphorylase, EC 2.4.1.1
   Phosphate + H+ + Glycogen <=> Glucose-1-phosphate + glycogen(n-1)  (cytosol)

399. glycogen phosphorylase, EC 2.4.1.1
   Phosphate + H+ + branching glycogen <=> Glucose-1-phosphate + glycogen(n-1)branch  (cytosol)

400. glycogen synthase (ADPGlc), EC 2.4.1.21
   ADPglucose + glycogen(n-1) <=> ADP + Glycogen  (cytosol)

401. 1,4-alpha-glucan branching enzyme (glycogen -> bglycogen), EC 2.4.1.18
   Glycogen <=> branching glycogen  (cytosol)

402. glycogen synthase (UDPGlc), EC 2.4.1.11
   UDP-glucose + glycogen(n-1) <=> UDP + Glycogen  (cytosol)

403. glutamate-5-semialdehyde dehydrogenase, EC 1.2.1.41
   NADH + L-Glutamyl 5-phosphate <=> NAD + Phosphate + L-Glutamate5-semialdehyde  (cytosol)

404. fatty-acid--CoA ligase (n-C26:0), peroxisomal, EC 6.2.1.3
   ATP + CoA + H+ + hexacosanoate => PPi + AMP + Hexacosanoyl-CoA  (cytosol)

405. fatty-acid--CoA ligase (n-C24:0), peroxisomal, EC 6.2.1.3
   ATP + CoA + H+ + tetracosanoate => PPi + AMP + Lignoceroyl-CoA  (cytosol)

406. fatty-acid--CoA ligase (octadecynoate), EC 6.2.1.3
   ATP + CoA + H+ + octadecynoate => PPi + AMP + Octadecynoyl-CoA  (cytosol)

407. 3-hydroxyacyl-CoA dehydratase (3-hydroxyhexacosyl-CoA), peroxisomal, EC 4.2.1.17
   H2O + trans-Hexacos-2-enoyl-CoA <=> (S)-3-Hydroxyhexacosyl-CoA  (cytosol)

408. Glycolipid 1,3-alpha-D-mannosyltransferase, Golgi apparatus, EC 2.4.1.132
   GDP-mannose + Man-beta1->4GlcNAc-beta1->4GlcNAc-PP-Dol <=> GDP + alpha-D-mannosyl-beta-D-mannosyl-diacylchitobiosyldiphosphodolichol  (cytosol)

409. biotin synthase, EC 2.8.1.6
   S + Dethiobiotin => 2 H+ + BIOT  (cytosol)

410. mevalonate kinase (gtp), EC 2.7.1.36
   GTP + Mevalonic acid => GDP + 5-phosphomevalonate  (cytosol)

411. dihydroxy-acid dehydratase (2,3-dihydroxy-3-methylpentanoate), EC 4.2.1.9
   2,3-Dihydroxy-3-methylvalerate => H2O + (R)-2-Oxo-3-methylpentanoate  (cytosol)

412. alpha-amylase, EC 3.2.1.1
   Starch <=> Dextrin  (cytosol)

413. alpha-N-arabinofuranosidase, EC 3.2.1.55
   2 H2O + Arabinan <=> 3 L-Arabinose  (cytosol)

414. Salicin 6-phosphate glucohydrolase, EC 3.2.1.86
   H2O + Salicin-6P => D-glucose-6-phosphate + Saligenin  (cytosol)

415. xylan 1,4-beta-xylosidase, EC 3.2.1.37
   H2O + 1,4-beta-D-Xylan <=> Xylose  (cytosol)

416. fatty-acid--CoA ligase (Iso-C16:1), EC 6.2.1.3
   ATP + CoA + Fatty acid (Iso-C16:1) => PPi + AMP + Iso-C16:1 CoA  (cytosol)

417. fatty-acid--CoA ligase (anteiso-C17:1), EC 6.2.1.3
   ATP + CoA + Fatty acid (Anteiso-C17:1) => PPi + AMP + Anteiso-C17:1 CoA  (cytosol)

418. fatty-acid--CoA ligase (Iso-C17:1), EC 6.2.1.3
   ATP + CoA + Fatty acid (Iso-C17:1) => PPi + AMP + Iso-C17:1 CoA  (cytosol)

419. dCMP deaminase (CMP), EC 3.5.4.12
   H2O + CMP + H+ => NH3 + UMP  (cytosol)

420. NAD kinase (GTP), EC 2.7.1.23
   NAD + GTP => NADP + GDP  (cytosol)

421. NAD kinase (dGTP), EC 2.7.1.23
   NAD + dGTP => NADP + dGDP  (cytosol)

422. NAD kinase (dTTP), EC 2.7.1.23
   NAD + TTP => NADP + dTDP  (cytosol)

423. cob(I)alamin adenosyltransferase, EC 2.5.1.17
   H2O + ATP + Cbl <=> Phosphate + PPi + Calomide  (cytosol)

424. Phosphatidylglycerol phosphate phosphatase (Ecoli), EC 3.1.3.27
   H2O + Phosphatidylglycerophosphate => Phosphate + H+ + Phospatidylglycerol (Ecoli)  (cytosol)

425. CDP-glycerol:poly(glycerophosphate) glycerophosphotransferase, EC 2.7.8.12
   45 CDPglycerol + N-Acetyl-beta-D-mannosaminyl-1,4-N-acetyl-D- glucosaminyldiphosphoundecaprenol => 45 CMP + Prenol-45n teichoic acid  (cytosol)

426. Teichoic acid (unsubstituted) export, EC 3.6.3.40
   Prenol-45n teichoic acid + Peptidoglycan polymer (n-1 subunits) => Undecaprenylphosphate + glycerol teichoic acid (n=45), linked, unsubstituted  (cytosol)

427. palmitoyl-lipoteichoic acid synthesis (n=24), linked, unsubstituted, EC 2.7.8.12
   24 CDPglycerol + Diglucosyl-1,2 dipalmitoylglycerol => 24 CMP + Palmitoyllipoteichoic acid (n=24), linked, unsubstituted  (cytosol)

428. myristoyl-lipoteichoic acid synthesis (n=24), linked, unsubstituted, EC 2.7.8.12
   24 CDPglycerol + Diglucosyl-1,2 dimyristoylglycerol => 24 CMP + Myristoyllipoteichoic acid (n=24), linked, unsubstituted  (cytosol)

429. stearoyl-lipoteichoic acid synthesis (n=24), linked, unsubstituted, EC 2.7.8.12
   24 CDPglycerol + Diglucosyl-1,2 distearoylglycerol => 24 CMP + Stearoyllipoteichoic acid (n=24), linked, unsubstituted  (cytosol)

430. isoheptadecanoyl-lipoteichoic acid synthesis (n=24), linked, unsubstituted, EC 2.7.8.12
   24 CDPglycerol + Diglucosyl-1,2 diisoheptadecanoylglycerol => 24 CMP + Isoheptadecanoyllipoteichoic acid (n=24), linked, unsubstituted  (cytosol)

431. anteisoheptadecanoyl-lipoteichoic acid synthesis (n=24), linked, unsubstituted, EC 2.7.8.12
   24 CDPglycerol + Diglucosyl-1,2 dianteisoheptadecanoylglycerol => 24 CMP + Anteisoheptadecanoyllipoteichoic acid (n=24), linked, unsubstituted  (cytosol)

432. isotetradecanoyl-lipoteichoic acid synthesis (n=24), linked, unsubstituted, EC 2.7.8.12
   24 CDPglycerol + Diglucosyl-1,2 diisotetradecanoylglycerol => 24 CMP + Isotetradecanoyllipoteichoic acid (n=24), linked, unsubstituted  (cytosol)

433. isopentadecanoyl-lipoteichoic acid synthesis (n=24), linked, unsubstituted, EC 2.7.8.12
   24 CDPglycerol + Diglucosyl-1,2 diisopentadecanoylglycerol => 24 CMP + Isopentadecanoyllipoteichoic acid (n=24), linked, unsubstituted  (cytosol)

434. anteisopentadecanoyl-lipoteichoic acid synthesis (n=24), linked, unsubstituted, EC 2.7.8.12
   24 CDPglycerol + Diglucosyl-1,2 dianteisopentadecanoylglycerol => 24 CMP + Anteisopentadecanoyllipoteichoic acid (n=24), linked, unsubstituted  (cytosol)

435. isohexadecanoyl-lipoteichoic acid synthesis (n=24), linked, unsubstituted, EC 2.7.8.12
   24 CDPglycerol + Diglucosyl-1,2 diisohexadecanoylglycerol => 24 CMP + Isohexadecanoyllipoteichoic acid (n=24), linked, unsubstituted  (cytosol)

436. fatty-acid--CoA ligase (Iso-C14:0), EC 6.2.1.3
   ATP + CoA + H+ + fa1 => PPi + AMP + Iso-C14:0 CoA  (cytosol)

437. fatty-acid--CoA ligase (anteiso-C15:0), EC 6.2.1.3
   ATP + CoA + H+ + fa4 => PPi + AMP + Anteiso-C15:0 CoA  (cytosol)

438. fatty-acid--CoA ligase (Iso-C15:0), EC 6.2.1.3
   ATP + CoA + H+ + fa3 => PPi + AMP + Iso-C15:0 CoA  (cytosol)

439. fatty-acid--CoA ligase (Iso-C16:0), EC 6.2.1.3
   ATP + CoA + H+ + fa6 => PPi + AMP + Iso-C16:0 CoA  (cytosol)

440. fatty-acid--CoA ligase (anteiso-C17:0), EC 6.2.1.3
   ATP + CoA + H+ + fa12 => PPi + AMP + Anteiso-C17:0 CoA  (cytosol)

441. fatty-acid--CoA ligase (Iso-C17:0), EC 6.2.1.3
   ATP + CoA + H+ + fa11 => PPi + AMP + Iso-C17:0 CoA  (cytosol)

442. Ferrochelatase
   Protoporphyrin + Iron(II) mycobactin T <=> Heme + 2 H+ + mycobactin T  (cytosol)

443. ferrochelatase
   Fe2+ + Protoporphyrin <=> Heme + 2 H+  (cytosol)

444. Mycobactin Fe transfer
   Iron(II) mycobactin T <=> Fe2+ + mycobactin T  (cytosol)

445. S-Adenosyl-L-methionine:tRNA (uracil-5-)-methyltransferase, EC 2.1.1.35
   S-Adenosyl-L-methionine + tRNA uridine => S-Adenosyl-homocysteine + H+ + tRNA containing thymine  (cytosol)

446. S-Adenosyl-L-methionine:tRNA (guanine-N1-)-methyltransferase, EC 2.1.1.31
   S-Adenosyl-L-methionine + tRNA guanine => S-Adenosyl-homocysteine + H+ + tRNA containing N1-methylguanine  (cytosol)

447. S-Adenosyl-L-methionine:tRNA (guanine-N7-)-methyltransferase, EC 2.1.1.33
   S-Adenosyl-L-methionine + tRNA guanine => S-Adenosyl-homocysteine + tRNA containing N7-methylguanine  (cytosol)

448. rxn11599, EC 3.5.2.6
   H2O + Penicillin G => H+ + Benzylpenicilloic acid  (cytosol)

449. S-Adenosyl-L-methionine:tRNA (uracil-5-)-methyltransferase, EC 2.1.1.35
   S-Adenosyl-L-methionine + tRNA UpsiC => S-Adenosyl-homocysteine + H+ + tRNA TpsiC  (cytosol)

450. adenine phosphoribosyltransferase, EC 2.4.2.7
   PPi + AICAR <=> PRPP + C04051  (cytosol)

451. 3-Hydroxybutyryl-CoA-hydratase
   H2O + Crotonyl-CoA <=> 3-Hydroxybutyryl-CoA  (cytosol)

452. 3-Hydroxybutyryl-CoA-reductase
   NAD + 3-Hydroxybutyryl-CoA <=> NADH + H+ + Acetoacetyl-CoA  (cytosol)

453. proline oxidase, EC 1.5.1.2
   L-Proline + Ubiquinone-8 => H+ + 1-Pyrroline-5-carboxylate + Ubiquinol-8  (cytosol)

454. Spermidine dehydrogenase
   4-Aminobutanal + 1,3-Propanediamine + FADH2 => H2O + FAD + Spermidine  (cytosol)

455. Peptidoglycan subunit synthesis
   2 Undecaprenyl-diphospho-N-acetylmuramoyl--N-acetylglucosamine-L-ala-D-glu-meso-2-6-diaminopimeloyl-D-ala-D-ala => 2 H+ + 2 Bactoprenyl diphosphate + two linked disacharide pentapeptide murein units (uncrosslinked, middle of chain)  (cytosol)

456. [enzyme]-S-sulfanylcysteine:tRNA-uridine sulfurtransferase(ATP-hydrolysing), EC 2.8.1.4
   ATP + tRNA uridine + C15812 <=> PPi + AMP + C15811 + tRNA containing s2U  (cytosol)

457. ATP:[protein]-L-tyrosine O-phosphotransferase (receptor-type), EC 2.7.10.1, 2.7.10.2, 2.7.12.1, 2.7.12.2
   ATP + Protein tyrosine => ADP + Protein tyrosine phosphate  (cytosol)

458. Protein-tyrosine-phosphate phosphohydrolase, EC 3.1.3.48
   H2O + Protein tyrosine phosphate => Phosphate + H+ + Protein tyrosine  (cytosol)

459. Dolichyl-phosphate-D-mannose:protein O-D-mannosyltransferase, EC 2.4.1.109
   Dolichyl phosphate + O-D-Mannosylprotein => H+ + Protein + Dolichyl phosphate D-mannose  (cytosol)

460. Dolichyl-phosphate-D-mannose:protein O-D-mannosyltransferase, EC 2.4.1.109
   Protein serine + Dolichyl phosphate D-mannose <=> Dolichyl phosphate + O-D-Mannosylprotein  (cytosol)

461. indolepyruvate ferredoxin oxidoreductase (hydroxyphenylpyvurate)
   CoA + p-hydroxyphenylpyruvate + 2 ferredoxin (oxidized) 2[4Fe-4S] <=> CO2 + H+ + 4-Hydroxyphenylacetyl-CoA + 2 ferredoxin (reduced) 2[4Fe-4S]  (cytosol)

462. Ech Hydrogenase
   ferredoxin (reduced) 2[4Fe-4S] <=> ferredoxin (oxidized) 2[4Fe-4S]  (cytosol)